AGORA2 Streptococcus agalactiae CCUG 37741: Thiamine metabolism
Organism: Streptococcus agalactiae CCUG 37741
10 reactions and 18 genes.

1. tRNA uracil 4-sulfurtransferase (THII)
   Adenylyl-[ThiS protein] + S-sulfanylcysteine-[IscS protein] + NADPH ⇌ AMP + HS-[IscS protein] + NADP+ + Thiocarboxy-[ThiS protein]  (cytosol)
   Genes: 1154813.3.138_21.peg

2. thiazole phosphate synthesis (THZPSN)
   ATP + L-cysteine + 1-deoxy-D-xylulose 5-phosphate + L-tyrosine → 4-Hydroxy-benzyl alcohol + 4-Methyl-5-(2-phosphoethyl)-thiazole + L-alanine + AMP + CO2 + H2O + H+ + Diphosphate  (cytosol)
   Genes: unknown genes and (WP_000638895.1 or WP_000173341.1 or WP_000639600.1 or WP_000863499.1 or SAG0064_RS121030) and unknown genes

3. thiamine-phosphate diphosphorylase (TMPPP), EC 2.5.1.3
   2-Methyl-4-amino-5-hydroxymethylpyrimidine diphosphate + 4-Methyl-5-(2-phosphoethyl)-thiazole + H+ → Diphosphate + Thiamin monophosphate  (cytosol)
   Genes: SAG0064_RS115130

4. thiamine-phosphate kinase (TMPK), EC 2.7.4.16
   ATP + Thiamin monophosphate → ADP + Thiamine diphosphate  (cytosol)
   Genes: SAG0064_RS111860 or WP_000241525.1

5. Thiamine-phosphate diphosphorylase (TMPPP_1)
   2-Methyl-4-amino-5-hydroxymethylpyrimidine diphosphate + 4-Methyl-5-[2-(phosphonooxy)ethyl]-1,3-thiazole-2-carboxylate + 2 H+ ⇌ CO2 + Diphosphate + Thiamin monophosphate  (cytosol)
   Genes: 1154813.3.1277_5.peg

6. Thiamin Pyrophosphokinase (Ec 2.7.6.2) (TMDPK)
   ATP + Thiamin → AMP + H+ + Thiamine diphosphate  (cytosol)
   Genes: SAG0064_RS113325

7. thiaminase (TMN), EC 3.5.99.2
   H2O + Thiamin → 4-Amino-5-hydroxymethyl-2-methylpyrimidine + 4-Methyl-5-(2-hydroxyethyl)-thiazole + H+  (cytosol)
   Genes: SAG0064_RS0110985 or (WP_001263956.1 or SAG0064_RS115325)

8. hydroxymethylpyrimidine kinase (ATP) (HMPK1), EC 2.7.1.49
   4-Amino-5-hydroxymethyl-2-methylpyrimidine + ATP → 4-Amino-2-methyl-5-phosphomethylpyrimidine + ADP + H+  (cytosol)
   Genes: SAG0064_RS115140

9. phosphomethylpyrimidine kinase (PMPK), EC 2.7.4.7
   4-Amino-2-methyl-5-phosphomethylpyrimidine + ATP → 2-Methyl-4-amino-5-hydroxymethylpyrimidine diphosphate + ADP  (cytosol)
   Genes: 1154813.3.1275_18.peg

10. hydroxyethylthiazole kinase (HETZK), EC 2.7.1.50
   4-Methyl-5-(2-hydroxyethyl)-thiazole + ATP → 4-Methyl-5-(2-phosphoethyl)-thiazole + ADP + H+  (cytosol)
   Genes: SAG0064_RS115135 or WP_000280417.1

Genes: SAG0064_RS115135, WP_000280417.1, SAG0064_RS115140, 1154813.3.1275_18.peg, 1154813.3.138_21.peg, WP_000638895.1, WP_000173341.1, WP_000639600.1, WP_000863499.1, SAG0064_RS121030, SAG0064_RS113325, SAG0064_RS0110985, WP_001263956.1, SAG0064_RS115325, SAG0064_RS111860, WP_000241525.1, SAG0064_RS115130, 1154813.3.1277_5.peg